AGORA2 Salmonella enterica subsp enterica serovar Paratyphi A str GXS2268: NAD metabolism
Organism: Salmonella enterica subsp enterica serovar Paratyphi A str GXS2268
18 reactions and 19 genes.

- L-aspartate + H2O + O2 → Hydrogen peroxide + Ammonium + Oxaloacetate in the cytosol. L-aspartate oxidase (EC 1.4.3.16), encoded by GXSPA_RS08135.
- L-aspartate + Fumarate → H+ + Iminoaspartate + Succinate in the cytosol. L-aspartate oxidase (EC 1.4.3.16), no gene assigned.
- Dihydroxyacetone phosphate + Iminoaspartate → 2 H2O + phosphate + quinolinate(2-) in the cytosol. quinolinate synthase (EC 4.1.99.-), encoded by 1072568.3.2063.peg.
- 2 H+ + 5-Phospho-alpha-D-ribose 1-diphosphate + quinolinate(2-) → CO2 + Nicotinate D-ribonucleotide + Diphosphate in the cytosol. Nicotinate-Nucleotide Diphosphorylase (Carboxylating) (EC 2.4.2.19), encoded by 1072568.3.99.peg.
- ATP + H+ + Nicotinate D-ribonucleotide → Deamino-NAD+ + Diphosphate in the cytosol. Nicotinate-Nucleotide Adenylyltransferase (EC 2.7.7.1, 2.7.7.18), encoded by 1072568.3.2165_4.peg.
- ATP + Deamino-NAD+ + Ammonium → AMP + H+ + NAD+ + Diphosphate in the cytosol. NAD synthase (nh3) (EC 6.3.1.5, 6.3.5.1), encoded by 1072568.3.1572.peg.
- 5,6-Dimethylbenzimidazole + Nicotinate D-ribonucleotide → N1-(5-Phospho-alpha-D-ribosyl)-5,6-dimethylbenzimidazole + H+ + Nicotinate in the cytosol. Nicotinate-nucleotide dimethylbenzimidazole phosphoribosyltransferase (EC 2.4.2.21), encoded by GXSPA_RS10700.
- H+ + Nicotinate + 5-Phospho-alpha-D-ribose 1-diphosphate → Nicotinate D-ribonucleotide + Diphosphate in the cytosol. NAPRTase (EC 2.4.2.11), encoded by GXSPA_RS14880.
- H2O + Nicotinate D-ribonucleotide → Nicotinate D-ribonucleoside + phosphate in the cytosol. Nicotinate D-Ribonucleotide Phosphohydrolase (EC 3.1.3.-, 3.1.3.5), encoded by GXSPA_RS16815 or GXSPA_RS26745 or GXSPA_RS24625.
- H+ + Nicotinate + alpha-D-Ribose 1-phosphate ⇌ Nicotinate D-ribonucleoside + phosphate in the cytosol. nucleotide phosphatase (EC 2.4.2.1), encoded by GXSPA_RS26465.
- L-aspartate + O2 → Hydrogen peroxide + H+ + Iminoaspartate in the cytosol. L-aspartate oxidase (EC 1.4.3.16), encoded by 1072568.3.231.peg.
- ATP + NAD+ → ADP + H+ + NADP+ in the cytosol. NAD Kinase (EC 2.7.1.23), encoded by GXSPA_RS18250.
- dTTP + NAD+ → dTDP + H+ + NADP+ in the cytosol. NAD kinase (dTTP) (EC 2.7.1.23), encoded by GXSPA_RS18250.
- ATP + H+ + NMN → NAD+ + Diphosphate in the cytosol. nicotinamide-nucleotide adenylyltransferase (EC 2.7.7.1, 2.7.7.18), encoded by GXSPA_RS26495.
- ADP + H+ + NMN → ATP + N-Ribosylnicotinamide in the cytosol. NMN phosphatase (EC 3.1.3.2), encoded by GXSPA_RS26495.
- phosphate + N-Ribosylnicotinamide ⇌ H+ + Nicotinamide + alpha-D-Ribose 1-phosphate in the cytosol. Purine-Nucleoside Phosphorylase (EC 2.4.2.-, 2.4.2.1), encoded by GXSPA_RS26465 or GXSPA_RS23745.
- H2O + Nicotinamide → Nicotinate + Ammonium in the cytosol. nicotinamidase (EC 3.5.1.19), encoded by GXSPA_RS13780.
- NAD+ + NADPH ⇌ NADH + NADP+ in the cytosol. NAD(P) transhydrogenase (B-specific) (EC 1.6.1.1), encoded by GXSPA_RS24695 or GXSPA_RS12990 or GXSPA_RS12985.

Genes: GXSPA_RS08135, 1072568.3.231.peg, GXSPA_RS18250, 1072568.3.1572.peg, GXSPA_RS14880, GXSPA_RS26495, GXSPA_RS13780, 1072568.3.2165_4.peg, GXSPA_RS10700, 1072568.3.99.peg, GXSPA_RS26465, GXSPA_RS16815, GXSPA_RS26745, GXSPA_RS24625, GXSPA_RS23745, 1072568.3.2063.peg, GXSPA_RS24695, GXSPA_RS12990, GXSPA_RS12985